# Biosynthesis of cofactors - Bartonella sp. 1-1C
KEGG pathway baro01240
Organism: Bartonella sp. 1-1C (Prokaryotes > Bacteria > Alphaproteobacteria > Bartonella)
The steps and any description are KEGG's general ones. This genome's genes are matched to them by orthology.
Class: Pathway map

## Pyrimidine ribonucleotide biosynthesis, UMP => UDP/UTP,CDP/CTP (module M00052, complete in this genome)
1) UMP <=> UDP. ATP + UMP <=> ADP + UDP (R00158, EC 2.7.4.22). Catalysed by uridylate kinase: B11Cv2_004740.
2) UDP <=> UTP. ATP + UDP <=> ADP + UTP (R00156, EC 2.7.4.6). Catalysed by nucleoside-diphosphate kinase: B11Cv2_007730.
3) UTP => CTP. ATP + UTP + Ammonia <=> ADP + Orthophosphate + CTP (R00571, EC 6.3.4.2). Catalysed by CTP synthase: B11Cv2_007580. Alternatively: ATP + UTP + L-Glutamine + H2O <=> ADP + Orthophosphate + CTP + L-Glutamate (R00573, EC 6.3.4.2). Catalysed by CTP synthase: B11Cv2_007580.
4) CTP <=> CDP. ATP + CDP <=> ADP + CTP (R00570, EC 2.7.4.6). Catalysed by nucleoside-diphosphate kinase: B11Cv2_007730.

## Coenzyme A biosynthesis, pantothenate => CoA (module M00120, complete in this genome)
1) Pantothenate => D-4'-Phosphopantothenate. ATP + Pantothenate <=> ADP + D-4'-Phosphopantothenate (R03018, EC 2.7.1.33). Catalysed by type I pantothenate kinase: B11Cv2_000170.
2) D-4'-Phosphopantothenate => (R)-4'-Phosphopantothenoyl-L-cysteine. CTP + D-4'-Phosphopantothenate + L-Cysteine <=> CMP + Diphosphate + (R)-4'-Phosphopantothenoyl-L-cysteine (R04231, EC 6.3.2.5). Catalysed by phosphopantothenoylcysteine decarboxylase / phosphopantothenate---cysteine ligase: B11Cv2_013360.
3) (R)-4'-Phosphopantothenoyl-L-cysteine => Pantetheine 4'-phosphate. (R)-4'-Phosphopantothenoyl-L-cysteine <=> Pantetheine 4'-phosphate + CO2 (R03269, EC 4.1.1.36). Catalysed by phosphopantothenoylcysteine decarboxylase / phosphopantothenate---cysteine ligase: B11Cv2_013360.
4) Pantetheine 4'-phosphate => Dephospho-CoA. ATP + Pantetheine 4'-phosphate <=> Diphosphate + Dephospho-CoA (R03035, EC 2.7.7.3). Catalysed by pantetheine-phosphate adenylyltransferase: B11Cv2_007020.
5) Dephospho-CoA => CoA. ATP + Dephospho-CoA <=> ADP + CoA (R00130, EC 2.7.1.24). Catalysed by dephospho-CoA kinase: B11Cv2_013080.

## Adenine ribonucleotide biosynthesis, IMP => ADP,ATP (module M00049, complete in this genome)
1) IMP => N6-(1,2-Dicarboxyethyl)-AMP. GTP + IMP + L-Aspartate <=> GDP + Orthophosphate + N6-(1,2-Dicarboxyethyl)-AMP (R01135, EC 6.3.4.4). Catalysed by adenylosuccinate synthase: B11Cv2_001250.
2) N6-(1,2-Dicarboxyethyl)-AMP => AMP. N6-(1,2-Dicarboxyethyl)-AMP <=> Fumarate + AMP (R01083, EC 4.3.2.2). Catalysed by adenylosuccinate lyase: B11Cv2_006610.
3) AMP => ADP. ATP + AMP <=> 2 ADP (R00127, EC 2.7.4.3). Catalysed by adenylate kinase: B11Cv2_004380.
4) ADP => ATP. ATP + NDP <=> ADP + Nucleoside triphosphate (R00331, EC 2.7.4.6). Catalysed by nucleoside-diphosphate kinase: B11Cv2_007730.

## Lipoic acid biosynthesis, plants and bacteria, octanoyl-ACP => dihydrolipoyl-E2/H (module M00881, complete in this genome)
1) Octanoyl-[acp] => [Lipoyl-carrier protein E2]-N6-octanoyl-L-lysine. Octanoyl-[acp] + Lipoyl-carrier protein E2 <=> [Lipoyl-carrier protein E2]-N6-octanoyl-L-lysine + Acyl-carrier protein (R12427, EC 2.3.1.181). Catalysed by lipoyl(octanoyl) transferase: B11Cv2_006430.
2) [Lipoyl-carrier protein E2]-N6-octanoyl-L-lysine => Enzyme N6-(dihydrolipoyl)lysine. [Lipoyl-carrier protein E2]-N6-octanoyl-L-lysine + [Fe-S] cluster scaffold protein carrying a [4Fe-4S]2+ cluster + 2 S-Adenosyl-L-methionine + 2 Reduced [2Fe-2S] ferredoxin + 8 H+ <=> Enzyme N6-(dihydrolipoyl)lysine + [Fe-S] cluster scaffold protein + 2 Hydrogen sulfide + 4 Fe2+ + 2 L-Methionine + 2 5'-Deoxyadenosine + 2 Oxidized [2Fe-2S] ferredoxin (R12423, EC 2.8.1.8). Catalysed by lipoyl synthase: B11Cv2_007490.
3) From the substrate of step 1: Octanoyl-[acp] => [Glycine cleavage system H]-N6-octanoyl-L-lysine. Octanoyl-[acp] + Glycine cleavage system H <=> [Glycine cleavage system H]-N6-octanoyl-L-lysine + Acyl-carrier protein (R12428, EC 2.3.1.181). Catalysed by lipoyl(octanoyl) transferase: B11Cv2_006430.
4) [Glycine cleavage system H]-N6-octanoyl-L-lysine => Dihydrolipoylprotein. [Glycine cleavage system H]-N6-octanoyl-L-lysine + [Fe-S] cluster scaffold protein carrying a [4Fe-4S]2+ cluster + 2 S-Adenosyl-L-methionine + 2 Reduced [2Fe-2S] ferredoxin + 8 H+ <=> Dihydrolipoylprotein + [Fe-S] cluster scaffold protein + 2 Hydrogen sulfide + 4 Fe2+ + 2 L-Methionine + 2 5'-Deoxyadenosine + 2 Oxidized [2Fe-2S] ferredoxin (R12424, EC 2.8.1.8). Catalysed by lipoyl synthase: B11Cv2_007490.

## Glutathione biosynthesis, glutamate => glutathione (module M00118, complete in this genome)
1) L-Glutamate => gamma-L-Glutamyl-L-cysteine. ATP + L-Glutamate + L-Cysteine <=> ADP + Orthophosphate + gamma-L-Glutamyl-L-cysteine (R00894, EC 6.3.2.2). Catalysed by glutamate---cysteine ligase: B11Cv2_001410.
2) gamma-L-Glutamyl-L-cysteine => Glutathione. ATP + gamma-L-Glutamyl-L-cysteine + Glycine <=> ADP + Orthophosphate + Glutathione (R00497, EC 6.3.2.3). Catalysed by glutathione synthase: B11Cv2_000540.

## Riboflavin biosynthesis, plants and bacteria, GTP => riboflavin/FMN/FAD (module M00125, partly present)
1) GTP => 2,5-Diamino-6-(5-phospho-D-ribosylamino)pyrimidin-4(3H)-one. GTP + 4 H2O <=> Formate + 2,5-Diamino-6-(5-phospho-D-ribosylamino)pyrimidin-4(3H)-one + 2 Orthophosphate (R00425, EC 3.5.4.25). Catalysed by 3,4-dihydroxy 2-butanone 4-phosphate synthase / GTP cyclohydrolase II: B11Cv2_009020.
2) 2,5-Diamino-6-(5-phospho-D-ribosylamino)pyrimidin-4(3H)-one => 5-Amino-6-(5'-phosphoribosylamino)uracil. 2,5-Diamino-6-(5-phospho-D-ribosylamino)pyrimidin-4(3H)-one + H2O <=> 5-Amino-6-(5'-phosphoribosylamino)uracil + Ammonia (R03459, EC 3.5.4.26). Catalysed by diaminohydroxyphosphoribosylaminopyrimidine deaminase / 5-amino-6-(5-phosphoribosylamino)uracil reductase: B11Cv2_005280.
3) 5-Amino-6-(5'-phosphoribosylamino)uracil => 5-Amino-6-(5'-phospho-D-ribitylamino)uracil. 5-Amino-6-(5'-phospho-D-ribitylamino)uracil + NADP+ <=> 5-Amino-6-(5'-phosphoribosylamino)uracil + NADPH + H+ (R03458, EC 1.1.1.193). Catalysed by diaminohydroxyphosphoribosylaminopyrimidine deaminase / 5-amino-6-(5-phosphoribosylamino)uracil reductase: B11Cv2_005280.
4) 5-Amino-6-(5'-phospho-D-ribitylamino)uracil => 5-Amino-6-(1-D-ribitylamino)uracil. Reaction R07280. No gene is listed for this step.
5) New starting compound: D-Ribulose 5-phosphate => L-3,4-Dihydroxybutan-2-one 4-phosphate. D-Ribulose 5-phosphate <=> L-3,4-Dihydroxybutan-2-one 4-phosphate + Formate (R07281, EC 4.1.99.12). Catalysed by 3,4-dihydroxy 2-butanone 4-phosphate synthase / GTP cyclohydrolase II: B11Cv2_009020.
6) 5-Amino-6-(1-D-ribitylamino)uracil + L-3,4-Dihydroxybutan-2-one 4-phosphate => 6,7-Dimethyl-8-(D-ribityl)lumazine. 5-Amino-6-(1-D-ribitylamino)uracil + L-3,4-Dihydroxybutan-2-one 4-phosphate <=> 6,7-Dimethyl-8-(D-ribityl)lumazine + 2 H2O + Orthophosphate (R04457, EC 2.5.1.78). Catalysed by 6,7-dimethyl-8-ribityllumazine synthase: B11Cv2_005300.
7) 6,7-Dimethyl-8-(D-ribityl)lumazine => Riboflavin. 2 6,7-Dimethyl-8-(D-ribityl)lumazine <=> Riboflavin + 5-Amino-6-(1-D-ribitylamino)uracil (R00066, EC 2.5.1.9). Catalysed by riboflavin synthase: B11Cv2_005290.
8) Riboflavin => FMN. ATP + Riboflavin <=> ADP + FMN (R00549, EC 2.7.1.26). Catalysed by riboflavin kinase / FMN adenylyltransferase: B11Cv2_008890.
9) FMN => FAD. ATP + FMN <=> Diphosphate + FAD (R00161, EC 2.7.7.2). Catalysed by riboflavin kinase / FMN adenylyltransferase: B11Cv2_008890.

## Pimeloyl-ACP biosynthesis, BioC-BioH pathway, malonyl-ACP => pimeloyl-ACP (module M00572, partly present)
1) Malonyl-[acyl-carrier protein] => Malonyl-[acp] methyl ester. Reaction R09543. No gene is listed for this step.
2) Malonyl-[acp] methyl ester => 3-Ketoglutaryl-[acp] methyl ester. Malonyl-[acp] methyl ester + Malonyl-[acyl-carrier protein] <=> 3-Ketoglutaryl-[acp] methyl ester + CO2 + Acyl-carrier protein (R10115, EC 2.3.1.179, 2.3.1.41). Catalysed by 3-oxoacyl-[acyl-carrier-protein] synthase I: B11Cv2_000100; 3-oxoacyl-[acyl-carrier-protein] synthase II: B11Cv2_005170, B11Cv2_005180, B11Cv2_007900.
3) 3-Ketoglutaryl-[acp] methyl ester => 3-Hydroxyglutaryl-[acp] methyl ester. 3-Ketoglutaryl-[acp] methyl ester + NADPH + H+ <=> 3-Hydroxyglutaryl-[acp] methyl ester + NADP+ (R10116, EC 1.1.1.100). Catalysed by 3-oxoacyl-[acyl-carrier protein] reductase: B11Cv2_007920.
4) 3-Hydroxyglutaryl-[acp] methyl ester => Enoylglutaryl-[acp] methyl ester. 3-Hydroxyglutaryl-[acp] methyl ester <=> Enoylglutaryl-[acp] methyl ester + H2O (R10117, EC 4.2.1.59). Catalysed by 3-hydroxyacyl-[acyl-carrier-protein] dehydratase: B11Cv2_004810.
5) Enoylglutaryl-[acp] methyl ester => Glutaryl-[acp] methyl ester. Enoylglutaryl-[acp] methyl ester + NADPH + H+ <=> Glutaryl-[acp] methyl ester + NADP+ (R10118, EC 1.3.1.10). Catalysed by enoyl-[acyl-carrier protein] reductase I: B11Cv2_000090, B11Cv2_009030.
6) Glutaryl-[acp] methyl ester => 3-Ketopimeloyl-[acp] methyl ester. Glutaryl-[acp] methyl ester + Malonyl-[acyl-carrier protein] <=> 3-Ketopimeloyl-[acp] methyl ester + CO2 + Acyl-carrier protein (R10119, EC 2.3.1.179, 2.3.1.41). Catalysed by 3-oxoacyl-[acyl-carrier-protein] synthase I: B11Cv2_000100; 3-oxoacyl-[acyl-carrier-protein] synthase II: B11Cv2_005170, B11Cv2_005180, B11Cv2_007900.
7) 3-Ketopimeloyl-[acp] methyl ester => 3-Hydroxypimeloyl-[acp] methyl ester. 3-Ketopimeloyl-[acp] methyl ester + NADPH + H+ <=> 3-Hydroxypimeloyl-[acp] methyl ester + NADP+ (R10120, EC 1.1.1.100). Catalysed by 3-oxoacyl-[acyl-carrier protein] reductase: B11Cv2_007920.
8) 3-Hydroxypimeloyl-[acp] methyl ester => Enoylpimeloyl-[acp] methyl ester. 3-Hydroxypimeloyl-[acp] methyl ester <=> Enoylpimeloyl-[acp] methyl ester + H2O (R10121, EC 4.2.1.59). Catalysed by 3-hydroxyacyl-[acyl-carrier-protein] dehydratase: B11Cv2_004810.
9) Enoylpimeloyl-[acp] methyl ester => Pimeloyl-[acyl-carrier protein] methyl ester. Enoylpimeloyl-[acp] methyl ester + NADPH + H+ <=> Pimeloyl-[acyl-carrier protein] methyl ester + NADP+ (R10122, EC 1.3.1.10). Catalysed by enoyl-[acyl-carrier protein] reductase I: B11Cv2_000090, B11Cv2_009030.
10) Pimeloyl-[acyl-carrier protein] methyl ester => Pimeloyl-[acyl-carrier protein]. Reaction R09725. No gene is listed for this step.

## De novo pyrimidine biosynthesis, glutamine (+ PRPP) => UMP (module M00051, partly present)
1) L-Glutamine => Carbamoyl phosphate. 2 ATP + L-Glutamine + HCO3- + H2O <=> 2 ADP + Orthophosphate + L-Glutamate + Carbamoyl phosphate (R00575, EC 6.3.5.5). Catalysed by carbamoyl-phosphate synthase large subunit: B11Cv2_009800; carbamoyl-phosphate synthase small subunit: B11Cv2_009790.
2) Carbamoyl phosphate => N-Carbamoyl-L-aspartate. Carbamoyl phosphate + L-Aspartate <=> Orthophosphate + N-Carbamoyl-L-aspartate (R01397, EC 2.1.3.2). Catalysed by aspartate carbamoyltransferase catalytic subunit: B11Cv2_005650.
3) N-Carbamoyl-L-aspartate => (S)-Dihydroorotate. (S)-Dihydroorotate + H2O <=> N-Carbamoyl-L-aspartate (R01993, EC 3.5.2.3). Catalysed by dihydroorotase: B11Cv2_005640, B11Cv2_008100.
4) (S)-Dihydroorotate => Orotate. (S)-Dihydroorotate + Quinone <=> Orotate + Hydroquinone (R01868, EC 1.3.5.2). Catalysed by dihydroorotate dehydrogenase: B11Cv2_001320.
5) Orotate + 5-Phospho-alpha-D-ribose 1-diphosphate => Orotidine 5'-phosphate. Orotidine 5'-phosphate + Diphosphate <=> Orotate + 5-Phospho-alpha-D-ribose 1-diphosphate (R01870, EC 2.4.2.10). Catalysed by orotate phosphoribosyltransferase: B11Cv2_008210.
6) Orotidine 5'-phosphate => UMP. Orotidine 5'-phosphate <=> UMP + CO2 (R00965, EC 4.1.1.23). Catalysed by orotidine-5'-phosphate decarboxylase: B11Cv2_010480.

## Ubiquinone biosynthesis, prokaryotes, chorismate (+ polyprenyl-PP) => ubiquinol (module M00117, partly present)
1) Chorismate <=> 4-Hydroxybenzoate. Reaction R01302. No gene is listed for this step.
2) 4-Hydroxybenzoate + all-trans-Polyprenyl diphosphate => 4-Hydroxy-3-polyprenylbenzoate. all-trans-Polyprenyl diphosphate + 4-Hydroxybenzoate <=> 4-Hydroxy-3-polyprenylbenzoate + Diphosphate (R05000, EC 2.5.1.39). Catalysed by 4-hydroxybenzoate polyprenyltransferase: B11Cv2_009060.
3) 4-Hydroxy-3-polyprenylbenzoate => 2-Polyprenylphenol. Reaction R04985. No gene is listed for this step.
4) 2-Polyprenylphenol => 2-Polyprenyl-6-hydroxyphenol. Reaction R08768. No gene is listed for this step.
5) 2-Polyprenyl-6-hydroxyphenol => 2-Polyprenyl-6-methoxyphenol. 2-Polyprenyl-6-hydroxyphenol + S-Adenosyl-L-methionine <=> 2-Polyprenyl-6-methoxyphenol + S-Adenosyl-L-homocysteine (R08769, EC 2.1.1.222). Catalysed by 2-polyprenyl-6-hydroxyphenyl methylase / 3-demethylubiquinone-9 3-methyltransferase: B11Cv2_002340.
6) 2-Polyprenyl-6-methoxyphenol => 2-Methoxy-6-all-trans-polyprenyl-1,4-benzoquinol. 2-Polyprenyl-6-methoxyphenol + Oxygen <=> 2-Methoxy-6-all-trans-polyprenyl-1,4-benzoquinol + H2O (R12658, EC 1.14.13.-). Catalysed by 2-octaprenyl-6-methoxyphenol hydroxylase: B11Cv2_006320, B11Cv2_012210.
7) 2-Methoxy-6-all-trans-polyprenyl-1,4-benzoquinol => 5-Methoxy-2-methyl-3-(all-trans-polyprenyl)benzene-1,4-diol. S-Adenosyl-L-methionine + 2-Methoxy-6-all-trans-polyprenyl-1,4-benzoquinol <=> S-Adenosyl-L-homocysteine + 5-Methoxy-2-methyl-3-(all-trans-polyprenyl)benzene-1,4-diol (R09737, EC 2.1.1.201). Catalysed by demethylmenaquinone methyltransferase / 2-methoxy-6-polyprenyl-1,4-benzoquinol methylase: B11Cv2_013380.
8) 5-Methoxy-2-methyl-3-(all-trans-polyprenyl)benzene-1,4-diol => 3-Demethylubiquinol. Reaction R12067. No gene is listed for this step.
9) 3-Demethylubiquinol => Ubiquinol. S-Adenosyl-L-methionine + 3-Demethylubiquinol <=> S-Adenosyl-L-homocysteine + Ubiquinol (R12657, EC 2.1.1.64). Catalysed by 2-polyprenyl-6-hydroxyphenyl methylase / 3-demethylubiquinone-9 3-methyltransferase: B11Cv2_002340.

## Thiamine biosynthesis, prokaryotes, AIR (+ DXP/glycine) => TMP/TPP (module M00895, partly present)
1) Sulfur-carrier protein => Adenylyl-[sulfur-carrier protein]. Reaction R07459. No gene is listed for this step.
2) Adenylyl-[sulfur-carrier protein] => Thiocarboxy-[sulfur-carrier protein]. Reaction R07461. No gene is listed for this step.
3) New starting compound: Glycine => Iminoglycine. Glycine + Oxygen <=> Iminoglycine + Hydrogen peroxide (R07463, EC 1.4.3.19). Catalysed by glycine oxidase: B11Cv2_009260.
4) 1-Deoxy-D-xylulose 5-phosphate + Iminoglycine + Thiocarboxy-[sulfur-carrier protein] => 2-[(2R,5Z)-2-Carboxy-4-methylthiazol-5(2H)-ylidene]ethyl phosphate. 1-Deoxy-D-xylulose 5-phosphate + Iminoglycine + Thiocarboxy-[sulfur-carrier protein] <=> 2-[(2R,5Z)-2-Carboxy-4-methylthiazol-5(2H)-ylidene]ethyl phosphate + Sulfur-carrier protein + 2 H2O (R10247, EC 2.8.1.10). Catalysed by thiazole synthase: B11Cv2_009280.
5) 2-[(2R,5Z)-2-Carboxy-4-methylthiazol-5(2H)-ylidene]ethyl phosphate => 2-(2-Carboxy-4-methylthiazol-5-yl)ethyl phosphate. Reaction R09977. No gene is listed for this step.
6) New starting compound: Aminoimidazole ribotide => 4-Amino-2-methyl-5-(phosphooxymethyl)pyrimidine. Aminoimidazole ribotide + S-Adenosyl-L-methionine <=> 4-Amino-2-methyl-5-(phosphooxymethyl)pyrimidine + 5'-Deoxyadenosine + L-Methionine + Formate + CO (R03472, EC 4.1.99.17). Catalysed by phosphomethylpyrimidine synthase: B11Cv2_009250.
7) 4-Amino-2-methyl-5-(phosphooxymethyl)pyrimidine => 4-Amino-5-hydroxymethyl-2-methylpyrimidine diphosphate. ATP + 4-Amino-2-methyl-5-(phosphooxymethyl)pyrimidine <=> ADP + 4-Amino-5-hydroxymethyl-2-methylpyrimidine diphosphate (R04509, EC 2.7.4.7). Catalysed by hydroxymethylpyrimidine/phosphomethylpyrimidine kinase: B11Cv2_009300, B11Cv2_012680.
8) 4-Amino-5-hydroxymethyl-2-methylpyrimidine diphosphate + 2-(2-Carboxy-4-methylthiazol-5-yl)ethyl phosphate => Thiamin monophosphate. 4-Amino-5-hydroxymethyl-2-methylpyrimidine diphosphate + 2-(2-Carboxy-4-methylthiazol-5-yl)ethyl phosphate <=> Thiamin monophosphate + Diphosphate + CO2 (R10712, EC 2.5.1.3). Catalysed by thiamine-phosphate pyrophosphorylase: B11Cv2_009290, B11Cv2_011620.
9) Thiamin monophosphate => Thiamin diphosphate. Reaction R00617. No gene is listed for this step.

## Pyridoxal phosphate biosynthesis, erythrose-4P => pyridoxal-P (module M00124, partly present)
1) D-Erythrose 4-phosphate <=> 4-Phospho-D-erythronate. Reaction R01825. No gene is listed for this step.
2) 4-Phospho-D-erythronate <=> 2-Oxo-3-hydroxy-4-phosphobutanoate. Reaction R04210. No gene is listed for this step.
3) 2-Oxo-3-hydroxy-4-phosphobutanoate <=> O-Phospho-4-hydroxy-L-threonine. Reaction R05085. No gene is listed for this step.
4) O-Phospho-4-hydroxy-L-threonine => 2-Amino-3-oxo-4-phosphonooxybutyrate. O-Phospho-4-hydroxy-L-threonine + NAD+ <=> 2-Amino-3-oxo-4-phosphonooxybutyrate + NADH + H+ (R05681, EC 1.1.1.262). Catalysed by 4-hydroxythreonine-4-phosphate dehydrogenase: B11Cv2_007860.
5) 2-Amino-3-oxo-4-phosphonooxybutyrate => 3-Amino-2-oxopropyl phosphate. 2-Amino-3-oxo-4-phosphonooxybutyrate <=> 3-Amino-2-oxopropyl phosphate + CO2 (R07406, EC 1.1.1.262). Catalysed by 4-hydroxythreonine-4-phosphate dehydrogenase: B11Cv2_007860.
6) 3-Amino-2-oxopropyl phosphate => Pyridoxine phosphate. 3-Amino-2-oxopropyl phosphate + 1-Deoxy-D-xylulose 5-phosphate <=> Pyridoxine phosphate + Orthophosphate + 2 H2O (R05838, EC 2.6.99.2). Catalysed by pyridoxine 5-phosphate synthase: B11Cv2_003160.
7) Pyridoxine phosphate => Pyridoxal phosphate. Pyridoxine phosphate + Oxygen <=> Hydrogen peroxide + Pyridoxal phosphate (R00278, EC 1.4.3.5). Catalysed by pyridoxamine 5'-phosphate oxidase: B11Cv2_009050.

## C1-unit interconversion, prokaryotes (module M00140, partly present)
1) Tetrahydrofolate => 5,10-Methylenetetrahydrofolate. 5,10-Methylenetetrahydrofolate + Glycine + H2O <=> Tetrahydrofolate + L-Serine (R00945, EC 2.1.2.1). Catalysed by glycine hydroxymethyltransferase: B11Cv2_005260.
2) 5,10-Methylenetetrahydrofolate <=> 5,10-Methenyltetrahydrofolate. 5,10-Methylenetetrahydrofolate + NADP+ <=> 5,10-Methenyltetrahydrofolate + NADPH (R01220, EC 1.5.1.5). Catalysed by methylenetetrahydrofolate dehydrogenase (NADP+) / methenyltetrahydrofolate cyclohydrolase: B11Cv2_001370.
3) 5,10-Methenyltetrahydrofolate <=> 10-Formyltetrahydrofolate. 5,10-Methenyltetrahydrofolate + H2O <=> 10-Formyltetrahydrofolate + H+ (R01655, EC 3.5.4.9). Catalysed by methylenetetrahydrofolate dehydrogenase (NADP+) / methenyltetrahydrofolate cyclohydrolase: B11Cv2_001370.
4) 10-Formyltetrahydrofolate => Tetrahydrofolate. Reaction R00943. No gene is listed for this step.

## Pantothenate biosynthesis, valine/L-aspartate => pantothenate (module M00119, partly present)
1) L-Valine <=> 3-Methyl-2-oxobutanoic acid. L-Valine + 2-Oxoglutarate <=> 3-Methyl-2-oxobutanoic acid + L-Glutamate (R01214, EC 2.6.1.42). Catalysed by branched-chain amino acid aminotransferase: B11Cv2_006910.
2) 3-Methyl-2-oxobutanoic acid => 2-Dehydropantoate. 5,10-Methylenetetrahydrofolate + 3-Methyl-2-oxobutanoic acid + H2O <=> Tetrahydrofolate + 2-Dehydropantoate (R01226, EC 2.1.2.11). Catalysed by 3-methyl-2-oxobutanoate hydroxymethyltransferase: B11Cv2_008130.
3) 2-Dehydropantoate => (R)-Pantoate. Reaction R02472. No gene is listed for this step.
4) New starting compound: L-Aspartate => beta-Alanine. Reaction R00489. No gene is listed for this step.
5) (R)-Pantoate + beta-Alanine => Pantothenate. ATP + (R)-Pantoate + beta-Alanine <=> AMP + Diphosphate + Pantothenate (R02473, EC 6.3.2.1). Catalysed by pantoate--beta-alanine ligase: B11Cv2_008140.

## Further reactions
  Hydrogenobyrinate a,c diamide => Cob(II)yrinate a,c diamide. Hydrogenobyrinate a,c diamide + Cobalt ion + ATP + H2O <=> Cob(II)yrinate a,c diamide + Orthophosphate + ADP + H+ (R05227, EC 6.6.1.2). Catalysed by cobaltochelatase CobS: B11Cv2_012330; cobaltochelatase CobT: B11Cv2_012340.
  L-Glutamate => L-Glutamyl-tRNA(Glu). tRNA(Glu) + L-Glutamate + ATP <=> L-Glutamyl-tRNA(Glu) + Diphosphate + AMP (R05578, EC 6.1.1.17). Catalysed by glutamyl-tRNA synthetase: B11Cv2_004900, B11Cv2_004990.
  Demethylmenaquinol => Menaquinol. Demethylmenaquinol + S-Adenosyl-L-methionine <=> Menaquinol + S-Adenosyl-L-homocysteine (R09736, EC 2.1.1.163). Catalysed by demethylmenaquinone methyltransferase / 2-methoxy-6-polyprenyl-1,4-benzoquinol methylase: B11Cv2_013380.
  Dimethylbenzimidazole => N1-(5-Phospho-alpha-D-ribosyl)-5,6-dimethylbenzimidazole. Nicotinate D-ribonucleotide + Dimethylbenzimidazole <=> Nicotinate + N1-(5-Phospho-alpha-D-ribosyl)-5,6-dimethylbenzimidazole + H+ (R04148, EC 2.4.2.21). Catalysed by nicotinate-nucleotide--dimethylbenzimidazole phosphoribosyltransferase: B11Cv2_005540.
  Nicotinate D-ribonucleotide => Deamino-NAD+. ATP + Nicotinate D-ribonucleotide <=> Diphosphate + Deamino-NAD+ (R03005, EC 2.7.7.18). Catalysed by nicotinate-nucleotide adenylyltransferase: B11Cv2_001790.
  Deamino-NAD+ => NAD+. ATP + Deamino-NAD+ + Ammonia <=> AMP + Diphosphate + NAD+ (R00189, EC 6.3.1.5). Catalysed by NAD+ synthase: B11Cv2_004980.
  Dihydropteroate => Dihydrofolate. ATP + Dihydropteroate + L-Glutamate <=> ADP + Orthophosphate + Dihydrofolate (R02237, EC 6.3.2.12, 6.3.2.17). Catalysed by dihydrofolate synthase / folylpolyglutamate synthase: B11Cv2_013330.
  Dihydrofolate <=> Tetrahydrofolate. Tetrahydrofolate + NAD+ <=> Dihydrofolate + NADH + H+ (R00936, EC 1.5.1.3). Catalysed by dihydrofolate reductase: B11Cv2_003100.
  Dihydrofolate <=> Tetrahydrofolate. Tetrahydrofolate + NADP+ <=> Dihydrofolate + NADPH + H+ (R00939, EC 1.5.1.3). Catalysed by dihydrofolate reductase: B11Cv2_003100.
  D-Glucose 1-phosphate => UDP-glucose. UTP + D-Glucose 1-phosphate <=> Diphosphate + UDP-glucose (R00289, EC 2.7.7.9). Catalysed by UTP--glucose-1-phosphate uridylyltransferase: B11Cv2_001930.
  Thiamine => Thiamin diphosphate. ATP + Thiamine <=> AMP + Thiamin diphosphate (R00619, EC 2.7.6.2). Catalysed by thiamine pyrophosphokinase: B11Cv2_011840.
  3-Aminopropanal => beta-Alanine. 3-Aminopropanal + NAD+ + H2O <=> beta-Alanine + NADH + H+ (R00904, EC 1.2.1.3). Catalysed by aldehyde dehydrogenase (NAD+): B11Cv2_001290.
  Heme => Heme O. Heme + H2O + trans,trans-Farnesyl diphosphate <=> Heme O + Diphosphate (R07411, EC 2.5.1.141). Catalysed by heme o synthase: B11Cv2_008950.
  Heme O => Heme A. Heme O + H2O + 2 Acceptor <=> Heme A + 2 Reduced acceptor (R07412, EC 1.17.99.9). Catalysed by heme a synthase: B11Cv2_005240.
  GTP => 7,8-Dihydroneopterin 3'-triphosphate. GTP + H2O <=> 7,8-Dihydroneopterin 3'-triphosphate + Formate (R00424, EC 3.5.4.16). Catalysed by GTP cyclohydrolase IA: B11Cv2_005410.
  4-Methyl-5-(2-phosphooxyethyl)thiazole + 4-Amino-5-hydroxymethyl-2-methylpyrimidine diphosphate => Thiamin monophosphate. 4-Amino-5-hydroxymethyl-2-methylpyrimidine diphosphate + 4-Methyl-5-(2-phosphooxyethyl)thiazole <=> Diphosphate + Thiamin monophosphate (R03223, EC 2.5.1.3). Catalysed by thiamine-phosphate pyrophosphorylase: B11Cv2_009290, B11Cv2_011620.
  NAD+ => NADP+. ATP + NAD+ <=> ADP + NADP+ (R00104, EC 2.7.1.23). Catalysed by NAD+ kinase: B11Cv2_005010.
  Dihydrofolate <=> Folate. Dihydrofolate + NAD+ <=> Folate + NADH + H+ (R02235, EC 1.5.1.3). Catalysed by dihydrofolate reductase: B11Cv2_003100.
  Folate => Tetrahydrofolate. Tetrahydrofolate + 2 NAD+ <=> Folate + 2 NADH + 2 H+ (R00937, EC 1.5.1.3). Catalysed by dihydrofolate reductase: B11Cv2_003100.
  Tetrahydrofolate <=> THF-L-glutamate. ATP + Tetrahydrofolate + L-Glutamate <=> ADP + Orthophosphate + THF-L-glutamate (R00942, EC 6.3.2.17). Catalysed by dihydrofolate synthase / folylpolyglutamate synthase: B11Cv2_013330.
  Folate => Tetrahydrofolate. Tetrahydrofolate + 2 NADP+ <=> Folate + 2 NADPH + 2 H+ (R00940, EC 1.5.1.3). Catalysed by dihydrofolate reductase: B11Cv2_003100.
  Dihydrofolate <=> Folate. Dihydrofolate + NADP+ <=> Folate + NADPH + H+ (R02236, EC 1.5.1.3). Catalysed by dihydrofolate reductase: B11Cv2_003100.
  4-Amino-5-hydroxymethyl-2-methylpyrimidine => 4-Amino-2-methyl-5-(phosphooxymethyl)pyrimidine. ATP + 4-Amino-5-hydroxymethyl-2-methylpyrimidine <=> ADP + 4-Amino-2-methyl-5-(phosphooxymethyl)pyrimidine (R03471, EC 2.7.1.49). Catalysed by hydroxymethylpyrimidine/phosphomethylpyrimidine kinase: B11Cv2_009300, B11Cv2_012680.
  Enzyme N6-(dihydrolipoyl)lysine <=> Enzyme N6-(lipoyl)lysine. Enzyme N6-(dihydrolipoyl)lysine + NAD+ <=> Enzyme N6-(lipoyl)lysine + NADH + H+ (R07618, EC 1.8.1.4). Catalysed by dihydrolipoyl dehydrogenase: B11Cv2_007500, B11Cv2_012870.
  L-Methionine => S-Adenosyl-L-methionine. Orthophosphate + Diphosphate + S-Adenosyl-L-methionine <=> ATP + L-Methionine + H2O (R00177, EC 2.5.1.6). Catalysed by S-adenosylmethionine synthetase: B11Cv2_000320.
  Nicotinamide => Nicotinate. Nicotinamide + H2O <=> Nicotinate + Ammonia (R01268, EC 3.5.1.19). Catalysed by nicotinamidase/pyrazinamidase: B11Cv2_002740.
  Nicotinate => Nicotinate D-ribonucleotide. Nicotinate D-ribonucleotide + Diphosphate + ADP + Orthophosphate <=> Nicotinate + 5-Phospho-alpha-D-ribose 1-diphosphate + ATP + H2O + H+ (R01724, EC 6.3.4.21). Catalysed by nicotinate phosphoribosyltransferase: B11Cv2_013900.
  L-Cysteine => [Enzyme]-S-sulfanylcysteine. [Enzyme]-cysteine + L-Cysteine <=> [Enzyme]-S-sulfanylcysteine + L-Alanine (R07460, EC 2.8.1.7). Catalysed by cysteine desulfurase: B11Cv2_005790.
  7,8-Dihydrobiopterin => Tetrahydrobiopterin. Tetrahydrobiopterin + NADP+ <=> 7,8-Dihydrobiopterin + NADPH + H+ (R11765, EC 1.5.1.3). Catalysed by dihydrofolate reductase: B11Cv2_003100.
  THF-polyglutamate <=> THF-polyglutamate. ATP + THF-polyglutamate(n) + L-Glutamate <=> ADP + Orthophosphate + THF-polyglutamate(n+1) (R04241, EC 6.3.2.17). Catalysed by dihydrofolate synthase / folylpolyglutamate synthase: B11Cv2_013330.

## Modules complete in this genome
  Adenine ribonucleotide biosynthesis, IMP => ADP,ATP (M00049)
  Pyrimidine ribonucleotide biosynthesis, UMP => UDP/UTP,CDP/CTP (M00052)
  Glutathione biosynthesis, glutamate => glutathione (M00118)
  Coenzyme A biosynthesis, pantothenate => CoA (M00120)
  Lipoic acid biosynthesis, plants and bacteria, octanoyl-ACP => dihydrolipoyl-E2/H (M00881)
